Cysteine and methionine metabolism in an organism or community that the file does not name
Subsystem of Liners_draftGEM_v4 (V-Varga/Vaginomics__GEMs_MCMM), a genome-scale metabolic model of an organism or community that the file does not name. It holds 6 reactions and 11 genes.

1. ATP L methionine S adenosyltransferase (R00177), EC 2.5.1.6
   Orthophosphate + Diphosphate + S Adenosyl L methionine <-> H2O + ATP + L_Methionine  (system)
   Genes: GYK47_04440 or Liners_WP_006729004.1
   Note: Included by getKEGGModelForOrganism (without HMMs)

2. methylthioadenosine_methylthioribohydrolase (R01401), EC 3.2.2.16, 3.2.2.9
   H2O + 5 Methylthioadenosine <-> Adenine + 5 Methylthio D ribose  (system)
   Genes: GYK47_02895 or Liners_WP_006736047.1
   Note: Included by getKEGGModelForOrganism (without HMMs)

3. S Adenosyl L homocysteine homocysteinylribohydrolase (R00194), EC 3.2.2.9
   H2O + S Adenosyl L homocysteine <-> Adenine + S Ribosyl L homocysteine  (system)
   Genes: GYK47_02895 or Liners_WP_006736047.1
   Note: Included by getKEGGModelForOrganism (without HMMs)

4. 3 Mercaptolactate NAD oxidoreductase (R03104), EC 1.1.1.27
   NAD + 3_Mercaptolactate <-> NADH + H + Mercaptopyruvate  (system)
   Genes: GYK47_00385 or GYK47_06415 or Liners_WP_006733930.1 or Liners_WP_006734217.1
   Note: Included by getKEGGModelForOrganism (without HMMs)

5. S adenosyl L methionine DNA cytosine 5 methyltransferase (R04858), EC 2.1.1.37
   S Adenosyl L methionine + DNA_cytosine <-> S Adenosyl L homocysteine + 5 Methylcytosine in DNA  (system)
   Genes: GYK47_06370 or Liners_WP_164785909.1
   Note: Included by getKEGGModelForOrganism (without HMMs)

6. S Adenosyl L homocysteine hydrolase (R00192), EC 3.13.2.1
   H2O + S Adenosyl L homocysteine <-> L_Homocysteine + Adenosine  (system)
   Genes: GYK47_04005
   Note: Included by getKEGGModelForOrganism (without HMMs)